One subsystem of Generated by homology with MetaCyc database (JunGeng/Microbiota-D3), a genome-scale metabolic model of Enterococcus faecalis V583: 8 reactions and 10 genes.

reaction | equation | compartment | EC | gene rule | PMID
UTP-glucose-1-phosphate uridylyltransferase;UTP--glucose-1-phosphate uridylyltransferase;UDP-glucose pyrophosphorylase;UTPmdashglucose-1-phosphate uridylyltransferase;UTP:glucose-1-phosphate uridylyltransferase;UDP-galactose/glucose pyrophosphorylase;UDP-D-glucose pyrophosphorylase | alpha-D-glucopyranose 1-phosphate + H+ + UTP ⇌ UDP-alpha-D-glucose + diphosphate | system | 2.7.7.64, 2.7.7.9 | NP_815449.1 | 16829585
monoglucosyldiacylglycerol synthase;diacylglycerol beta-glucosyltransferase | UDP-alpha-D-glucose + 1,2-Diacyl-sn-glycerol → Glcbeta1->3acyl2Gro + H+ + UDP | system | 2.4.1.336 | NP_814626.1 | -
lipoteichoic acid glycerol phosphate primase | L-1-PHOSPHATIDYL-GLYCEROL + Diglucosyl-diacylglycerol → 1,2-Diacyl-sn-glycerol + 1,2-diacyl-3-O-[6-O-(sn-glycerol phospho)-(beta-D-glucopyranosyl-(1->6)-O-beta-D-glucopyranosyl)]-sn-glycerol | system | - | NP_814987.1 or NP_815511.1 | -
diacylglycerol kinase | ATP + 1,2-Diacyl-sn-glycerol → ADP + 1-acyl-2-hexadecenoyl-sn-glycero-3-phosphate + H+ | system | 2.7.1.107 | NP_814477.1 or NP_816282.1 | -
phosphatidate cytidylyltransferase;CTP:phosphatidate cytidyltransferase;CDP-diacylglycerol synthase | CTP + 1-acyl-2-hexadecenoyl-sn-glycero-3-phosphate + H+ → CDP-DAG + diphosphate | system | 2.7.7.41 | NP_816140.1 | -
CDP-diacylglycerol glycerol-3-phosphate 3-phosphatidyltransferase;phosphatidylglycerophosphate synthase;CDP-diacylglycerol--glycerol-3-phosphate 3-phosphatidyltransferase;phosphatidylglycerolphosphate synthase | CDP-DAG + sn-glycerol 3-phosphate → CMP + 1-(3-sn-phosphatidyl)-sn-glycerol 3-phosphate + H+ | system | 2.7.8.5 | NP_816754.1 | -
D-alanine carrier protein:PG D-alanyltransferase | D-Ala-DltC + L-1-PHOSPHATIDYL-GLYCEROL → 1-Phosphatidyl-2-O-D-Ala-Glycerol + ACP | system | - | NP_816375.1 | -
D-alanine--[D-alanyl carrier protein] ligase;D-alanine--[D-alanine carrier protein] ligase | ATP + D-alanine + ACP → AMP + D-Ala-DltC + diphosphate | system | 6.2.1.54 | NP_816378.1 | -

Genes: NP_815449.1, NP_814477.1, NP_816282.1, NP_816140.1, NP_816375.1, NP_816378.1, NP_814987.1, NP_815511.1, NP_816754.1, NP_814626.1

Subsystem: type I lipoteichoic acid biosynthesis (S. aureus)